Organism: Homo sapiens
Category: Metabolic

Description
A triglyceride (TG, triacylglycerol, TAG, or triacylglyceride) is an ester derived from glycerol and three fatty acids. Triglycerides are the main constituents of body fat in humans and other animals, as well as vegetable fat. They are also present in the blood to enable the bidirectional transference of adipose fat and blood glucose from the liver, and are a major component of human skin oils. (Wikipedia) De novo biosynthesis of triglycerides is also known as the phosphatidic acid pathway, and it is mainly associated with the liver and adipose tissue. All membrane-localized enzymes are coloured dark green in the image. First, dihydroxyacetone phosphate (or glycerone phosphate) from glycolysis is used by the cytosolic enzyme glycerol-3-phosphate dehydrogenase [NAD(+)] to synthesize sn-glycerol 3-phosphate. Second, the mitochondrial outer membrane enzyme glycerol-3-phosphate acyltransferase esterifies an acyl-group to the sn-1 position of sn-glycerol 3-phosphate to form 1-acyl-sn-glycerol 3-phosphate (lysophosphatidic acid or LPA). The next three steps are localized to the endoplasmic reticulum membrane. The enzyme 1-acyl-sn-glycerol-3-phosphate acyltransferase converts LPA into phosphatidic acid (1,2-diacyl-sn-glycerol 3-phosphate) by esterifying an acyl-group to the sn-2 position of the glycerol backbone. Next, magnesium-dependent phosphatidate phosphatase catalyzes the conversion of phosphatidic acid into diacylglycerol. Last, the enzyme diacylglycerol O-acyltransferase synthesizes triacylglycerol from diacylglycerol and a fatty acyl-CoA.

Proteins
Glycerol-3-phosphate acyltransferase 1, mitochondrial (GPAM, Q9HCL2); Glycerol-3-phosphate dehydrogenase [NAD(+)], cytoplasmic (GPD1, P21695); 1-acyl-sn-glycerol-3-phosphate acyltransferase alpha (AGPAT1, Q99943); Diacylglycerol O-acyltransferase 1 (DGAT1, O75907); Phosphatidate phosphatase LPIN1 (LPIN1, Q14693)

Metabolites
Anteisoheneicosanoyl-CoA; Anteisopentadecanoyl-CoA; Coenzyme A; DG(a-21:0/a-15:0/0:0); Dihydroxyacetone phosphate; Glycerol 3-phosphate; Hydrogen Ion; LPA(a-21:0/0:0); NAD; NADH; PA(a-21:0/a-15:0); Phosphate; TG(a-21:0/a-15:0/14:0); Tetradecanoyl-CoA; Water

Reactions
1. NADH + Dihydroxyacetone phosphate + Hydrogen Ion => NAD + Glycerol 3-phosphate; catalyst: Glycerol-3-phosphate dehydrogenase [NAD(+)], cytoplasmic (GPD1)
2. Anteisoheneicosanoyl-CoA + Glycerol 3-phosphate => Coenzyme A + LPA(a-21:0/0:0); catalyst: Glycerol-3-phosphate acyltransferase 1, mitochondrial (GPAM)
3. Anteisopentadecanoyl-CoA + LPA(a-21:0/0:0) => Coenzyme A + PA(a-21:0/a-15:0); catalyst: 1-acyl-sn-glycerol-3-phosphate acyltransferase alpha (AGPAT1)
4. Water + PA(a-21:0/a-15:0) => DG(a-21:0/a-15:0/0:0) + Phosphate; catalyst: Phosphatidate phosphatase LPIN1 (LPIN1)
5. DG(a-21:0/a-15:0/0:0) + Tetradecanoyl-CoA => Coenzyme A + TG(a-21:0/a-15:0/14:0); catalyst: Diacylglycerol O-acyltransferase 1 (DGAT1)

Linked pathways
Glycolysis via Dihydroxyacetone phosphate

References
PMID 18238778, PMID 21873652, PMID 16214399, PMID 8944226, PMID 24549054, PMID 7772607, PMID 14702039, PMID 17974005

Pathway: De Novo Triacylglycerol Biosynthesis TG(a-21:0/a-15:0/14:0) (SMP0038273, PW039177)